Pathway: Xylene degradation - Streptococcus pyogenes M1 476 (serotype M1)
KEGG pathway spym00622
Organism: Streptococcus pyogenes M1 476 (serotype M1) (Prokaryotes > Bacteria > Bacilli > Streptococcus)
Derived from the reference map by orthology, which does not show that the pathway is active here.
Only part of this genome's gene assignments is listed here.
Class: Metabolism > Xenobiotics biodegradation and metabolism

[Reactions]
- 4-Methylcatechol => 2-Hydroxy-5-methyl-cis,cis-muconic semialdehyde. 4-Methylcatechol + Oxygen <=> 2-Hydroxy-5-methyl-cis,cis-muconic semialdehyde (R05295, EC 1.13.11.2). Catalysed by catechol 2,3-dioxygenase: M1GAS476_1836.
- 2,3-Dihydroxytoluene => 2-Hydroxy-6-keto-2,4-heptadienoate. 2,3-Dihydroxytoluene + Oxygen <=> 2-Hydroxy-6-keto-2,4-heptadienoate (R04089, EC 1.13.11.2). Catalysed by catechol 2,3-dioxygenase: M1GAS476_1836.
